One subsystem of bin15.mdl (vicru93/Community-scale-metabolic-modelling-in-AD), a genome-scale metabolic model of an organism or community that the file does not name: 4 reactions and 3 genes.
The model file names no subsystems; reactions are grouped by the subsystem or pathway that their identifiers have in BiGG, VMH, KEGG or MetaCyc, so a group may be only a fragment of its pathway.

1. Deamido-NAD+:L-glutamine amido-ligase (AMP-forming), EC 6.3.5.1
   H2O + ATP + L-Glutamine + Deamido-NAD -> NAD + PPi + AMP + L-Glutamate + 2 H+  (cytosol)
   Genes: bin15_SPAdes_re-assembly_contigs.fa_assembly.RAST.CDS.2622

2. deamido-NAD+:ammonia ligase (AMP-forming), EC 6.3.5.1, 6.3.1.5
   ATP + NH3 + Deamido-NAD -> NAD + PPi + AMP + 2 H+  (cytosol)
   Genes: bin15_SPAdes_re-assembly_contigs.fa_assembly.RAST.CDS.2622 and bin15_SPAdes_re-assembly_contigs.fa_assembly.RAST.CDS.2578 and bin15_SPAdes_re-assembly_contigs.fa_assembly.RAST.CDS.2578_mRNA

3. NADP+ 2'-phosphohydrolase, EC 3.1.3.2, 3.1.3.-
   H2O + NADP -> NAD + Phosphate  (cytosol)

4. Nicotinate D-ribonucleotide:diphosphate phosphoribosyltransferase, EC 2.4.2.11
   Niacin + PRPP -> Nicotinate ribonucleotide + PPi  (cytosol)

Genes: bin15_SPAdes_re-assembly_contigs.fa_assembly.RAST.CDS.2622, bin15_SPAdes_re-assembly_contigs.fa_assembly.RAST.CDS.2578, bin15_SPAdes_re-assembly_contigs.fa_assembly.RAST.CDS.2578_mRNA

Subsystem: Nicotinate and nicotinamide metabolism